Metabolic pathways - Tumebacillus algifaecis (part 2 of 6)
KEGG pathway tab01100
Organism: Tumebacillus algifaecis (Prokaryotes > Bacteria > Bacilli > Tumebacillus)
The steps and any description are KEGG's general ones. This genome's genes are matched to them by orthology.

[Siroheme biosynthesis, glutamyl-tRNA => siroheme (module M00846, complete in this genome)]
(3) 5-Aminolevulinate <=> Porphobilinogen. Reaction R00036 (CIG75_07910), as in step 3 of module M00926.
(4) Porphobilinogen <=> Hydroxymethylbilane. Reaction R00084 (CIG75_07900), as in step 4 of module M00926.
(5) Hydroxymethylbilane <=> Uroporphyrinogen III. Reaction R03165 (CIG75_07905), as in step 5 of module M00926.
(6) Uroporphyrinogen III <=> Precorrin 2. 2 S-Adenosyl-L-methionine + Uroporphyrinogen III <=> 2 S-Adenosyl-L-homocysteine + Precorrin 2 (R03194, EC 2.1.1.107). Catalysed by uroporphyrin-III C-methyltransferase: cobA (CIG75_16865).
(7) Precorrin 2 <=> Sirohydrochlorin. Precorrin 2 + NAD+ <=> Sirohydrochlorin + NADH + H+ (R03947, EC 1.3.1.76). Catalysed by precorrin-2 dehydrogenase: CIG75_07895.
(8) Sirohydrochlorin <=> Siroheme. Siroheme + 2 H+ <=> Fe2+ + Sirohydrochlorin (R02864, EC 4.99.1.4). Catalysed by sirohydrochlorin ferrochelatase: CIG75_09010.

[PreQ1 biosynthesis, GTP => 7-Aminomethyl-7-deazaguanine (module M00988, complete in this genome)]
(1) GTP <=> Formamidopyrimidine nucleoside triphosphate. GTP + H2O <=> Formamidopyrimidine nucleoside triphosphate (R00428, EC 3.5.4.16). Catalysed by GTP cyclohydrolase IA: folE (CIG75_09135).
(2) Formamidopyrimidine nucleoside triphosphate <=> 2,5-Diaminopyrimidine nucleoside triphosphate. Formamidopyrimidine nucleoside triphosphate + H2O <=> 2,5-Diaminopyrimidine nucleoside triphosphate + Formate (R05046, EC 3.5.4.16). Catalysed by GTP cyclohydrolase IA: folE.
(3) 2,5-Diaminopyrimidine nucleoside triphosphate <=> 2,5-Diamino-6-(5'-triphosphoryl-3',4'-trihydroxy-2'-oxopentyl)-amino-4-oxopyrimidine (R05048, EC 3.5.4.16). Catalysed by GTP cyclohydrolase IA: folE.
(4) 2,5-Diamino-6-(5'-triphosphoryl-3',4'-trihydroxy-2'-oxopentyl)-amino-4-oxopyrimidine <=> 7,8-Dihydroneopterin 3'-triphosphate. 7,8-Dihydroneopterin 3'-triphosphate + H2O <=> 2,5-Diamino-6-(5'-triphosphoryl-3',4'-trihydroxy-2'-oxopentyl)-amino-4-oxopyrimidine (R04639, EC 3.5.4.16). Catalysed by GTP cyclohydrolase IA: folE.
(5) 7,8-Dihydroneopterin 3'-triphosphate <=> 6-Carboxy-5,6,7,8-tetrahydropterin. 7,8-Dihydroneopterin 3'-triphosphate + H2O <=> 6-Carboxy-5,6,7,8-tetrahydropterin + Acetaldehyde + Triphosphate (R09959, EC 4.1.2.50). Catalysed by 6-pyruvoyltetrahydropterin/6-carboxytetrahydropterin synthase: queD (CIG75_15920).
(6) 6-Carboxy-5,6,7,8-tetrahydropterin <=> 7-Carboxy-7-carbaguanine. 6-Carboxy-5,6,7,8-tetrahydropterin <=> 7-Carboxy-7-carbaguanine + Ammonia (R10002, EC 4.3.99.3). Catalysed by 7-carboxy-7-deazaguanine synthase: CIG75_15925.
(7) 7-Carboxy-7-carbaguanine <=> 7-Cyano-7-carbaguanine. 2 ATP + Ammonia + 7-Carboxy-7-carbaguanine <=> 2 AMP + 2 Diphosphate + 7-Cyano-7-carbaguanine (R09978, EC 6.3.4.20). Catalysed by 7-cyano-7-deazaguanine synthase: queC (CIG75_15930).
(8) 7-Cyano-7-carbaguanine <=> 7-Aminomethyl-7-carbaguanine. 7-Aminomethyl-7-carbaguanine + 2 NADP+ <=> 7-Cyano-7-carbaguanine + 2 NADPH + 2 H+ (R07605, EC 1.7.1.13). Catalysed by 7-cyano-7-deazaguanine reductase: CIG75_16235.

[Shikimate pathway, phosphoenolpyruvate + erythrose-4P => chorismate (module M00022, complete in this genome)]
(1) Phosphoenolpyruvate + D-Erythrose 4-phosphate <=> 2-Dehydro-3-deoxy-D-arabino-heptonate 7-phosphate. Phosphoenolpyruvate + D-Erythrose 4-phosphate + H2O <=> 2-Dehydro-3-deoxy-D-arabino-heptonate 7-phosphate + Orthophosphate (R01826, EC 2.5.1.54). Catalysed by 3-deoxy-7-phosphoheptulonate synthase / chorismate mutase: CIG75_07595.
(2) 2-Dehydro-3-deoxy-D-arabino-heptonate 7-phosphate <=> 3-Dehydroquinate. 2-Dehydro-3-deoxy-D-arabino-heptonate 7-phosphate <=> 3-Dehydroquinate + Orthophosphate (R03083, EC 4.2.3.4). Catalysed by 3-dehydroquinate synthase: aroB (CIG75_10915).
(3) 3-Dehydroquinate <=> 3-Dehydroshikimate. 3-Dehydroquinate <=> 3-Dehydroshikimate + H2O (R03084, EC 4.2.1.10). Catalysed by 3-dehydroquinate dehydratase II: aroQ (CIG75_08275).
(4) 3-Dehydroshikimate <=> Shikimate. Shikimate + NADP+ <=> 3-Dehydroshikimate + NADPH + H+ (R02413, EC 1.1.1.25). Catalysed by shikimate dehydrogenase: aroE (CIG75_07050).
(5) Shikimate <=> Shikimate 3-phosphate. ATP + Shikimate <=> ADP + Shikimate 3-phosphate (R02412, EC 2.7.1.71). Catalysed by shikimate kinase: CIG75_08210.
(6) Shikimate 3-phosphate <=> 5-O-(1-Carboxyvinyl)-3-phosphoshikimate. Phosphoenolpyruvate + Shikimate 3-phosphate <=> Orthophosphate + 5-O-(1-Carboxyvinyl)-3-phosphoshikimate (R03460, EC 2.5.1.19). Catalysed by 3-phosphoshikimate 1-carboxyvinyltransferase: aroA (CIG75_10875).
(7) 5-O-(1-Carboxyvinyl)-3-phosphoshikimate <=> Chorismate. 5-O-(1-Carboxyvinyl)-3-phosphoshikimate <=> Chorismate + Orthophosphate (R01714, EC 4.2.3.5). Catalysed by chorismate synthase: CIG75_10920.

[Staphyloferrin B biosynthesis, L-serine => staphyloferrin B (module M00875, complete in this genome)]
(1) L-Serine <=> O-Phospho-L-serine. ATP + L-Serine <=> ADP + O-Phospho-L-serine (R12344, EC 2.7.1.225). Catalysed by L-serine kinase (ATP) / ParB family transcriptional regulator, heme-responsive regulator: CIG75_02750, CIG75_02875.
(2) O-Phospho-L-serine <=> N-[(2S)-2-Amino-2-carboxyethyl]-L-glutamate. O-Phospho-L-serine + L-Glutamate <=> N-[(2S)-2-Amino-2-carboxyethyl]-L-glutamate + Orthophosphate (R11705, EC 2.5.1.140). Catalysed by N-(2-amino-2-carboxyethyl)-L-glutamate synthase: CIG75_02740, CIG75_16785.
(3) N-[(2S)-2-Amino-2-carboxyethyl]-L-glutamate <=> L-2,3-Diaminopropanoate. N-[(2S)-2-Amino-2-carboxyethyl]-L-glutamate + NAD+ + H2O <=> 2-Oxoglutarate + L-2,3-Diaminopropanoate + NADH + H+ (R11655, EC 1.5.1.51). Catalysed by N-[(2S)-2-amino-2-carboxyethyl]-L-glutamate dehydrogenase: CIG75_16790.
(4) L-2,3-Diaminopropanoate + Citrate <=> 2-[(L-Alanin-3-ylcarbamoyl)methyl]-2-hydroxybutanedioate. ATP + L-2,3-Diaminopropanoate + Citrate <=> AMP + Diphosphate + 2-[(L-Alanin-3-ylcarbamoyl)methyl]-2-hydroxybutanedioate (R12308, EC 6.3.2.54). Catalysed by L-2,3-diaminopropanoate---citrate ligase: CIG75_16795.
(5) 2-[(L-Alanin-3-ylcarbamoyl)methyl]-2-hydroxybutanedioate <=> 2-[(2-Aminoethylcarbamoyl)methyl]-2-hydroxybutanedioate. 2-[(L-Alanin-3-ylcarbamoyl)methyl]-2-hydroxybutanedioate <=> 2-[(2-Aminoethylcarbamoyl)methyl]-2-hydroxybutanedioate + CO2 (R12309, EC 4.1.1.117). Catalysed by 2-[(L-alanin-3-ylcarbamoyl)methyl]-2-hydroxybutanedioate decarboxylase: CIG75_16800.
(6) 2-[(2-Aminoethylcarbamoyl)methyl]-2-hydroxybutanedioate <=> 2-[(L-Alanin-3-ylcarbamoyl)methyl]-3-(2-aminoethylcarbamoyl)-2-hydroxypropanoate. ATP + 2-[(2-Aminoethylcarbamoyl)methyl]-2-hydroxybutanedioate + L-2,3-Diaminopropanoate <=> AMP + Diphosphate + 2-[(L-Alanin-3-ylcarbamoyl)methyl]-3-(2-aminoethylcarbamoyl)-2-hydroxypropanoate (R12311, EC 6.3.2.55). Catalysed by 2-[(L-alanin-3-ylcarbamoyl)methyl]-3-(2-aminoethylcarbamoyl)-2-hydroxypropanoate/diaminobutyryl-citryl-ethanolamine synthase: CIG75_02865.
(7) 2-[(L-Alanin-3-ylcarbamoyl)methyl]-3-(2-aminoethylcarbamoyl)-2-hydroxypropanoate <=> Staphyloferrin B. ATP + 2-[(L-Alanin-3-ylcarbamoyl)methyl]-3-(2-aminoethylcarbamoyl)-2-hydroxypropanoate + 2-Oxoglutarate <=> AMP + Diphosphate + Staphyloferrin B (R12312, EC 6.3.2.56). Catalysed by staphyloferrin B/achromobactin synthase: CIG75_02855.

[UDP-MurNAc biosynthesis, Fru-6P => UDP-MurNAc (module M00995, complete in this genome)]
(1) D-Fructose 6-phosphate <=> D-Glucosamine 6-phosphate. L-Glutamine + D-Fructose 6-phosphate <=> L-Glutamate + D-Glucosamine 6-phosphate (R00768, EC 2.6.1.16). Catalysed by glutamine---fructose-6-phosphate transaminase (isomerizing): glmS (CIG75_02525).
(2) D-Glucosamine 6-phosphate <=> alpha-D-Glucosamine 1-phosphate. alpha-D-Glucosamine 1-phosphate <=> D-Glucosamine 6-phosphate (R02060, EC 5.4.2.10). Catalysed by phosphoglucosamine mutase: CIG75_02520.
(3) alpha-D-Glucosamine 1-phosphate <=> N-Acetyl-alpha-D-glucosamine 1-phosphate. Acetyl-CoA + alpha-D-Glucosamine 1-phosphate <=> CoA + N-Acetyl-alpha-D-glucosamine 1-phosphate (R05332, EC 2.3.1.157). Catalysed by bifunctional UDP-N-acetylglucosamine pyrophosphorylase / glucosamine-1-phosphate N-acetyltransferase: glmU (CIG75_20295).
(4) N-Acetyl-alpha-D-glucosamine 1-phosphate <=> UDP-N-acetyl-alpha-D-glucosamine. UTP + N-Acetyl-alpha-D-glucosamine 1-phosphate <=> Diphosphate + UDP-N-acetyl-alpha-D-glucosamine (R00416, EC 2.7.7.23). Catalysed by bifunctional UDP-N-acetylglucosamine pyrophosphorylase / glucosamine-1-phosphate N-acetyltransferase: glmU.
(5) UDP-N-acetyl-alpha-D-glucosamine <=> UDP-N-acetyl-3-(1-carboxyvinyl)-D-glucosamine. Phosphoenolpyruvate + UDP-N-acetyl-alpha-D-glucosamine <=> UDP-N-acetyl-3-(1-carboxyvinyl)-D-glucosamine + Orthophosphate (R00660, EC 2.5.1.7). Catalysed by UDP-N-acetylglucosamine 1-carboxyvinyltransferase: murA (CIG75_02020), CIG75_02610, murA (CIG75_03700), murA (CIG75_13480).
(6) UDP-N-acetyl-3-(1-carboxyvinyl)-D-glucosamine <=> UDP-N-acetylmuramate. UDP-N-acetylmuramate + NAD+ <=> UDP-N-acetyl-3-(1-carboxyvinyl)-D-glucosamine + NADH + H+ (R03191, EC 1.3.1.98). Catalysed by UDP-N-acetylmuramate dehydrogenase: CIG75_13485. Alternatively: UDP-N-acetylmuramate + NADP+ <=> UDP-N-acetyl-3-(1-carboxyvinyl)-D-glucosamine + NADPH + H+ (R03192, EC 1.3.1.98). Catalysed by UDP-N-acetylmuramate dehydrogenase: CIG75_13485.

[Tryptophan biosynthesis, chorismate => tryptophan (module M00023, complete in this genome)]
(1) Chorismate <=> Anthranilate. Chorismate + Ammonia <=> Anthranilate + Pyruvate + H2O (R00985, EC 4.1.3.27). Catalysed by anthranilate synthase component I: CIG75_14150; anthranilate synthase component II: CIG75_14155. Alternatively: Chorismate + L-Glutamine <=> Anthranilate + Pyruvate + L-Glutamate (R00986, EC 4.1.3.27). Catalysed by anthranilate synthase component I: CIG75_14150; anthranilate synthase component II: CIG75_14155.
(2) Anthranilate <=> N-(5-Phospho-D-ribosyl)anthranilate. N-(5-Phospho-D-ribosyl)anthranilate + Diphosphate <=> Anthranilate + 5-Phospho-alpha-D-ribose 1-diphosphate (R01073, EC 2.4.2.18). Catalysed by anthranilate phosphoribosyltransferase: trpD (CIG75_10905).
(3) N-(5-Phospho-D-ribosyl)anthranilate <=> 1-(2-Carboxyphenylamino)-1-deoxy-D-ribulose 5-phosphate (R03509, EC 5.3.1.24). Catalysed by phosphoribosylanthranilate isomerase: CIG75_10895.
(4) 1-(2-Carboxyphenylamino)-1-deoxy-D-ribulose 5-phosphate <=> Indoleglycerol phosphate. 1-(2-Carboxyphenylamino)-1-deoxy-D-ribulose 5-phosphate <=> Indoleglycerol phosphate + CO2 + H2O (R03508, EC 4.1.1.48). Catalysed by indole-3-glycerol phosphate synthase: CIG75_10900.
(5) Indoleglycerol phosphate <=> L-Tryptophan. L-Serine + Indoleglycerol phosphate <=> L-Tryptophan + D-Glyceraldehyde 3-phosphate + H2O (R02722, EC 4.2.1.20). Catalysed by tryptophan synthase alpha chain: CIG75_10885; tryptophan synthase beta chain: trpB (CIG75_10890).

[Pyrimidine degradation, uracil => beta-alanine, thymine => 3-aminoisobutanoate (module M00046, complete in this genome)]
(1) Uracil <=> 5,6-Dihydrouracil. 5,6-Dihydrouracil + NAD+ <=> Uracil + NADH + H+ (R00977, EC 1.3.1.1). Catalysed by dihydropyrimidine dehydrogenase (NAD+) subunit PreT: CIG75_10455; dihydropyrimidine dehydrogenase (NAD+) subunit PreA: CIG75_10450.
(2) 5,6-Dihydrouracil <=> 3-Ureidopropionate. 5,6-Dihydrouracil + H2O <=> 3-Ureidopropionate (R02269, EC 3.5.2.2). Catalysed by dihydropyrimidinase: hydA (CIG75_10445).
(3) 3-Ureidopropionate <=> beta-Alanine. 3-Ureidopropionate + H2O <=> beta-Alanine + CO2 + Ammonia (R00905, EC 3.5.1.6). Catalysed by beta-ureidopropionase: CIG75_10440.
(4) New starting compound: Thymine <=> (R)-5,6-Dihydrothymine. (R)-5,6-Dihydrothymine + NAD+ <=> Thymine + NADH + H+ (R11026, EC 1.3.1.1). Catalysed by dihydropyrimidine dehydrogenase (NAD+) subunit PreT: CIG75_10455; dihydropyrimidine dehydrogenase (NAD+) subunit PreA: CIG75_10450.
(5) (R)-5,6-Dihydrothymine <=> (R)-3-Ureidoisobutyrate. (R)-5,6-Dihydrothymine + H2O <=> (R)-3-Ureidoisobutyrate (R03055, EC 3.5.2.2). Catalysed by dihydropyrimidinase: hydA.
(6) (R)-3-Ureidoisobutyrate <=> (R)-3-Amino-2-methylpropanoate. (R)-3-Ureidoisobutyrate + H2O <=> (R)-3-Amino-2-methylpropanoate + CO2 + Ammonia (R04666, EC 3.5.1.6). Catalysed by beta-ureidopropionase: CIG75_10440.

[Ornithine biosynthesis, glutamate => ornithine (module M00028, complete in this genome)]
(1) L-Glutamate <=> N-Acetyl-L-glutamate. Acetyl-CoA + L-Glutamate <=> CoA + N-Acetyl-L-glutamate (R00259, EC 2.3.1.1). Catalysed by amino-acid N-acetyltransferase: CIG75_01825; glutamate N-acetyltransferase / amino-acid N-acetyltransferase: CIG75_18860.
(2) N-Acetyl-L-glutamate <=> N-Acetyl-L-glutamate 5-phosphate. ATP + N-Acetyl-L-glutamate <=> ADP + N-Acetyl-L-glutamate 5-phosphate (R02649, EC 2.7.2.8). Catalysed by acetylglutamate kinase: argB (CIG75_18855).
(3) N-Acetyl-L-glutamate 5-phosphate <=> N-Acetyl-L-glutamate 5-semialdehyde. N-Acetyl-L-glutamate 5-semialdehyde + Orthophosphate + NADP+ <=> N-Acetyl-L-glutamate 5-phosphate + NADPH + H+ (R03443, EC 1.2.1.38). Catalysed by N-acetyl-gamma-glutamyl-phosphate reductase: CIG75_18865.
(4) N-Acetyl-L-glutamate 5-semialdehyde <=> N-Acetylornithine. N-Acetylornithine + 2-Oxoglutarate <=> N-Acetyl-L-glutamate 5-semialdehyde + L-Glutamate (R02283, EC 2.6.1.11). Catalysed by acetylornithine/N-succinyldiaminopimelate aminotransferase: CIG75_18850.
(5) N-Acetylornithine <=> L-Ornithine. N-Acetylornithine + L-Glutamate <=> L-Ornithine + N-Acetyl-L-glutamate (R02282, EC 2.3.1.35). Catalysed by glutamate N-acetyltransferase / amino-acid N-acetyltransferase: CIG75_18860.

[Pyrimidine ribonucleotide biosynthesis, UMP => UDP/UTP,CDP/CTP (module M00052, complete in this genome)]
(1) UMP <=> UDP. ATP + UMP <=> ADP + UDP (R00158, EC 2.7.4.22). Catalysed by uridylate kinase: CIG75_03625, CIG75_11885.
(2) UDP <=> UTP. ATP + UDP <=> ADP + UTP (R00156, EC 2.7.4.6). Catalysed by nucleoside-diphosphate kinase: CIG75_09665.
(3) UTP <=> CTP. ATP + UTP + Ammonia <=> ADP + Orthophosphate + CTP (R00571, EC 6.3.4.2). Catalysed by CTP synthase: CIG75_20195. Alternatively: ATP + UTP + L-Glutamine + H2O <=> ADP + Orthophosphate + CTP + L-Glutamate (R00573, EC 6.3.4.2). Catalysed by CTP synthase: CIG75_20195.
(4) CTP <=> CDP. ATP + CDP <=> ADP + CTP (R00570, EC 2.7.4.6). Catalysed by nucleoside-diphosphate kinase: CIG75_09665.

[NAD biosynthesis, aspartate => quinolinate => NAD (module M00115, complete in this genome)]
(1) L-Aspartate <=> Iminoaspartate. L-Aspartate + Oxygen <=> Iminoaspartate + Hydrogen peroxide (R00481, EC 1.4.3.16). Catalysed by L-aspartate oxidase: nadB (CIG75_01700).
(2) Iminoaspartate <=> Quinolinate. Quinolinate + 2 H2O + Orthophosphate <=> Iminoaspartate + Glycerone phosphate (R04292, EC 2.5.1.72). Catalysed by quinolinate synthase: CIG75_01695.
(3) Quinolinate <=> Nicotinate D-ribonucleotide. Nicotinate D-ribonucleotide + Diphosphate + CO2 <=> Quinolinate + 5-Phospho-alpha-D-ribose 1-diphosphate (R03348, EC 2.4.2.19). Catalysed by nicotinate-nucleotide pyrophosphorylase (carboxylating): nadC (CIG75_01705).
(4) Nicotinate D-ribonucleotide <=> Deamino-NAD+. ATP + Nicotinate D-ribonucleotide <=> Diphosphate + Deamino-NAD+ (R03005, EC 2.7.7.18). Catalysed by nicotinate-nucleotide adenylyltransferase: CIG75_07060.
(5) Deamino-NAD+ <=> NAD+. ATP + Deamino-NAD+ + Ammonia <=> AMP + Diphosphate + NAD+ (R00189, EC 6.3.1.5). Catalysed by NAD+ synthase: nadE (CIG75_07160).

[Pantothenate biosynthesis, valine/L-aspartate => pantothenate (module M00119, complete in this genome)]
(1) L-Valine <=> 3-Methyl-2-oxobutanoic acid. L-Valine + 2-Oxoglutarate <=> 3-Methyl-2-oxobutanoic acid + L-Glutamate (R01214, EC 2.6.1.42). Catalysed by branched-chain amino acid aminotransferase: CIG75_14485.
(2) 3-Methyl-2-oxobutanoic acid <=> 2-Dehydropantoate. 5,10-Methylenetetrahydrofolate + 3-Methyl-2-oxobutanoic acid + H2O <=> Tetrahydrofolate + 2-Dehydropantoate (R01226, EC 2.1.2.11). Catalysed by 3-methyl-2-oxobutanoate hydroxymethyltransferase: panB (CIG75_09895).
(3) 2-Dehydropantoate <=> (R)-Pantoate. (R)-Pantoate + NADP+ <=> 2-Dehydropantoate + NADPH + H+ (R02472, EC 1.1.1.169). Catalysed by 2-dehydropantoate 2-reductase: CIG75_13560.
(4) New starting compound: L-Aspartate <=> beta-Alanine. L-Aspartate <=> beta-Alanine + CO2 (R00489, EC 4.1.1.11). Catalysed by aspartate 1-decarboxylase: panD (CIG75_09905).
(5) (R)-Pantoate + beta-Alanine <=> Pantothenate. ATP + (R)-Pantoate + beta-Alanine <=> AMP + Diphosphate + Pantothenate (R02473, EC 6.3.2.1). Catalysed by pantoate--beta-alanine ligase: CIG75_09900.

[Pentose phosphate pathway, non-oxidative phase, fructose-6P => ribose-5P (module M00007, complete in this genome)]
(1) D-Fructose 6-phosphate + D-Glyceraldehyde 3-phosphate <=> D-Erythrose 4-phosphate + D-Xylulose 5-phosphate (R01067, EC 2.2.1.1). Catalysed by transketolase: tkt (CIG75_19305).
(2) D-Erythrose 4-phosphate + D-Fructose 6-phosphate <=> Sedoheptulose 7-phosphate + D-Glyceraldehyde 3-phosphate. Sedoheptulose 7-phosphate + D-Glyceraldehyde 3-phosphate <=> D-Erythrose 4-phosphate + D-Fructose 6-phosphate (R08575, EC 2.2.1.2). Catalysed by transaldolase: fsa (CIG75_00845), fsa (CIG75_01740).
(3) Sedoheptulose 7-phosphate + D-Glyceraldehyde 3-phosphate <=> D-Ribose 5-phosphate + D-Xylulose 5-phosphate (R01641, EC 2.2.1.1). Catalysed by transketolase: tkt.
(4) D-Xylulose 5-phosphate <=> D-Ribulose 5-phosphate. D-Ribulose 5-phosphate <=> D-Xylulose 5-phosphate (R01529, EC 5.1.3.1). Catalysed by ribulose-phosphate 3-epimerase: rpe (CIG75_00875), CIG75_12475.
(5) D-Ribulose 5-phosphate <=> D-Ribose 5-phosphate. D-Ribose 5-phosphate <=> D-Ribulose 5-phosphate (R01056, EC 5.3.1.6). Catalysed by ribose 5-phosphate isomerase A: CIG75_00850; ribose 5-phosphate isomerase B: rpiB (CIG75_01875).

[Coenzyme A biosynthesis, pantothenate => CoA (module M00120, complete in this genome)]
(1) Pantothenate <=> D-4'-Phosphopantothenate. ATP + Pantothenate <=> ADP + D-4'-Phosphopantothenate (R03018, EC 2.7.1.33). Catalysed by type III pantothenate kinase: CIG75_01710.
(2) D-4'-Phosphopantothenate <=> (R)-4'-Phosphopantothenoyl-L-cysteine. CTP + D-4'-Phosphopantothenate + L-Cysteine <=> CMP + Diphosphate + (R)-4'-Phosphopantothenoyl-L-cysteine (R04231, EC 6.3.2.5). Catalysed by phosphopantothenoylcysteine decarboxylase / phosphopantothenate---cysteine ligase: coaBC (CIG75_12520).
(3) (R)-4'-Phosphopantothenoyl-L-cysteine <=> Pantetheine 4'-phosphate. (R)-4'-Phosphopantothenoyl-L-cysteine <=> Pantetheine 4'-phosphate + CO2 (R03269, EC 4.1.1.36). Catalysed by phosphopantothenoylcysteine decarboxylase / phosphopantothenate---cysteine ligase: coaBC.
(4) Pantetheine 4'-phosphate <=> Dephospho-CoA. ATP + Pantetheine 4'-phosphate <=> Diphosphate + Dephospho-CoA (R03035, EC 2.7.7.3). Catalysed by pantetheine-phosphate adenylyltransferase: CIG75_12410.
(5) Dephospho-CoA <=> CoA. ATP + Dephospho-CoA <=> ADP + CoA (R00130, EC 2.7.1.24). Catalysed by dephospho-CoA kinase: CIG75_05625.

[Molybdenum cofactor biosynthesis, GTP => molybdenum cofactor (module M00880, complete in this genome)]
(1) GTP <=> (8S)-3',8-Cyclo-7,8-dihydroguanosine 5'-triphosphate. GTP + S-Adenosyl-L-methionine + Reduced acceptor <=> (8S)-3',8-Cyclo-7,8-dihydroguanosine 5'-triphosphate + 5'-Deoxyadenosine + L-Methionine + Acceptor (R09394, EC 4.1.99.22). Catalysed by GTP 3',8-cyclase: CIG75_08350.
(2) (8S)-3',8-Cyclo-7,8-dihydroguanosine 5'-triphosphate <=> Precursor Z. (8S)-3',8-Cyclo-7,8-dihydroguanosine 5'-triphosphate + H2O <=> Precursor Z + Diphosphate (R11372, EC 4.6.1.17). Catalysed by cyclic pyranopterin monophosphate synthase: moaC (CIG75_08355).
(3) Precursor Z <=> Molybdopterin. Precursor Z + 2 Thiocarboxy-[sulfur-carrier protein] <=> Molybdopterin + 2 Sulfur-carrier protein (R09395, EC 2.8.1.12). Catalysed by MoaE-MoaD fusion protein: CIG75_08345.
(4) Molybdopterin <=> Adenylated molybdopterin. ATP + Molybdopterin <=> Diphosphate + Adenylated molybdopterin (R09726, EC 2.7.7.75). Catalysed by molybdopterin adenylyltransferase: CIG75_08360.
(5) Adenylated molybdopterin <=> Molybdoenzyme molybdenum cofactor. Adenylated molybdopterin + Molybdate <=> Molybdoenzyme molybdenum cofactor + AMP + H2O (R09735, EC 2.10.1.1). Catalysed by molybdopterin molybdotransferase: CIG75_18770.

[Adenine ribonucleotide biosynthesis, IMP => ADP,ATP (module M00049, complete in this genome)]
(1) IMP <=> N6-(1,2-Dicarboxyethyl)-AMP. GTP + IMP + L-Aspartate <=> GDP + Orthophosphate + N6-(1,2-Dicarboxyethyl)-AMP (R01135, EC 6.3.4.4). Catalysed by adenylosuccinate synthase: CIG75_00520.
(2) N6-(1,2-Dicarboxyethyl)-AMP <=> AMP. N6-(1,2-Dicarboxyethyl)-AMP <=> Fumarate + AMP (R01083, EC 4.3.2.2). Catalysed by adenylosuccinate lyase: CIG75_18690.
(3) AMP <=> ADP. ATP + AMP <=> 2 ADP (R00127, EC 2.7.4.3). Catalysed by adenylate kinase: CIG75_19630.
(4) ADP <=> ATP. ATP + NDP <=> ADP + Nucleoside triphosphate (R00331, EC 2.7.4.6). Catalysed by nucleoside-diphosphate kinase: CIG75_09665.

[Polyamine biosynthesis, arginine => agmatine => putrescine => spermidine (module M00133, complete in this genome)]
(1) L-Arginine <=> Agmatine. L-Arginine <=> Agmatine + CO2 (R00566, EC 4.1.1.19). Catalysed by arginine decarboxylase: CIG75_15415.
(2) Agmatine <=> Putrescine. Agmatine + H2O <=> Putrescine + Urea (R01157, EC 3.5.3.11). Catalysed by agmatinase: speB (CIG75_01440).
(3) New starting compound: S-Adenosyl-L-methionine <=> S-Adenosylmethioninamine. Reaction R00178 (CIG75_05845, CIG75_16180), as in step 2 of module M00034.
(4) S-Adenosylmethioninamine + Putrescine <=> Spermidine. Reaction R01920 (CIG75_01435), as in step 3 of module M00034.

[C1-unit interconversion, prokaryotes (module M00140, complete in this genome)]
(1) Tetrahydrofolate <=> 5,10-Methylenetetrahydrofolate. 5,10-Methylenetetrahydrofolate + Glycine + H2O <=> Tetrahydrofolate + L-Serine (R00945, EC 2.1.2.1). Catalysed by glycine hydroxymethyltransferase: CIG75_01885.
(2) 5,10-Methylenetetrahydrofolate <=> 5,10-Methenyltetrahydrofolate. 5,10-Methylenetetrahydrofolate + NADP+ <=> 5,10-Methenyltetrahydrofolate + NADPH (R01220, EC 1.5.1.5). Catalysed by methylenetetrahydrofolate dehydrogenase (NADP+) / methenyltetrahydrofolate cyclohydrolase: CIG75_15620.
(3) 5,10-Methenyltetrahydrofolate <=> 10-Formyltetrahydrofolate. 5,10-Methenyltetrahydrofolate + H2O <=> 10-Formyltetrahydrofolate + H+ (R01655, EC 3.5.4.9). Catalysed by methylenetetrahydrofolate dehydrogenase (NADP+) / methenyltetrahydrofolate cyclohydrolase: CIG75_15620; methenyltetrahydrofolate cyclohydrolase: CIG75_15625.
(4) 10-Formyltetrahydrofolate <=> Tetrahydrofolate. Tetrahydrofolate + Formate + ATP <=> ADP + Orthophosphate + 10-Formyltetrahydrofolate (R00943, EC 6.3.4.3). Catalysed by formate--tetrahydrofolate ligase: CIG75_01690.

[Glycine cleavage system (module M00621, complete in this genome)]
(1) Glycine + Lipoylprotein <=> [Protein]-S8-aminomethyldihydrolipoyllysine + CO2 (R03425, EC 1.4.4.2). Catalysed by glycine cleavage system P protein (glycine dehydrogenase) subunit 1: CIG75_08260; glycine cleavage system P protein (glycine dehydrogenase) subunit 2: CIG75_08265.
(2) [Protein]-S8-aminomethyldihydrolipoyllysine + Tetrahydrofolate <=> Dihydrolipoylprotein + 5,10-Methylenetetrahydrofolate + Ammonia (R04125, EC 2.1.2.10). Catalysed by glycine cleavage system T protein (aminomethyltransferase): gcvT (CIG75_08255).
(3) Dihydrolipoylprotein <=> Lipoylprotein. Dihydrolipoylprotein + NAD+ <=> Lipoylprotein + NADH + H+ (R03815, EC 1.8.1.4). Catalysed by dihydrolipoyl dehydrogenase: lpdA.
(4) From the substrate of step 2: Glycine + Tetrahydrofolate <=> Ammonia + 5,10-Methylenetetrahydrofolate. Glycine + Tetrahydrofolate + NAD+ <=> 5,10-Methylenetetrahydrofolate + Ammonia + CO2 + NADH + H+ (R01221, EC 1.4.1.27). Catalysed by glycine cleavage system P protein (glycine dehydrogenase) subunit 1: CIG75_08260; glycine cleavage system P protein (glycine dehydrogenase) subunit 2: CIG75_08265; dihydrolipoyl dehydrogenase: lpdA; glycine cleavage system T protein (aminomethyltransferase): gcvT; glycine cleavage system H protein: gcvH (CIG75_09415).

[Fatty acid biosynthesis, initiation (module M00082, complete in this genome)]
(1) Acetyl-CoA <=> Malonyl-CoA. ATP + Acetyl-CoA + HCO3- <=> ADP + Orthophosphate + Malonyl-CoA (R00742, EC 6.4.1.2). Catalysed by acetyl-CoA carboxylase, biotin carboxylase subunit: CIG75_13590, accC (CIG75_13910); acetyl-CoA carboxylase carboxyl transferase subunit alpha: CIG75_05550; acetyl-CoA carboxylase carboxyl transferase subunit beta: CIG75_05545; acetyl-CoA carboxylase biotin carboxyl carrier protein: CIG75_13585, accB (CIG75_13915).
(2) Malonyl-CoA <=> Malonyl-[acyl-carrier protein]. Malonyl-CoA + Acyl-carrier protein <=> CoA + Malonyl-[acyl-carrier protein] (R01626, EC 2.3.1.39). Catalysed by [acyl-carrier-protein] S-malonyltransferase: fabD (CIG75_02790), fabD (CIG75_10605), fabD (CIG75_12365).
(3) From the substrate of step 1: Acetyl-CoA <=> Acetyl-[acyl-carrier protein]. Reaction R01624. No gene is listed for this step.
(4) Acetyl-[acyl-carrier protein] + Malonyl-[acyl-carrier protein] <=> Acetoacetyl-[acp]. Reaction R04355 (fabF), as in step 1 of module M00083.
  Alternative to steps 3-4: Acetyl-CoA + Malonyl-[acyl-carrier protein] <=> Acetoacetyl-[acp]. Acetyl-CoA + Malonyl-[acyl-carrier protein] <=> Acetoacetyl-[acp] + CoA + CO2 (R10707, EC 2.3.1.180). Catalysed by 3-oxoacyl-[acyl-carrier-protein] synthase III: CIG75_10115, CIG75_12370.

[Lipoic acid biosynthesis, plants and bacteria, octanoyl-ACP => dihydrolipoyl-E2/H (module M00881, complete in this genome)]
(1) Octanoyl-[acp] <=> [Lipoyl-carrier protein E2]-N6-octanoyl-L-lysine. Octanoyl-[acp] + Lipoyl-carrier protein E2 <=> [Lipoyl-carrier protein E2]-N6-octanoyl-L-lysine + Acyl-carrier protein (R12427, EC 2.3.1.181). Catalysed by lipoyl(octanoyl) transferase: CIG75_08435.
(2) [Lipoyl-carrier protein E2]-N6-octanoyl-L-lysine <=> Enzyme N6-(dihydrolipoyl)lysine. [Lipoyl-carrier protein E2]-N6-octanoyl-L-lysine + [Fe-S] cluster scaffold protein carrying a [4Fe-4S]2+ cluster + 2 S-Adenosyl-L-methionine + 2 Reduced [2Fe-2S] ferredoxin + 8 H+ <=> Enzyme N6-(dihydrolipoyl)lysine + [Fe-S] cluster scaffold protein + 2 Hydrogen sulfide + 4 Fe2+ + 2 L-Methionine + 2 5'-Deoxyadenosine + 2 Oxidized [2Fe-2S] ferredoxin (R12423, EC 2.8.1.8). Catalysed by lipoyl synthase: lipA (CIG75_08430).
(3) From the substrate of step 1: Octanoyl-[acp] <=> [Glycine cleavage system H]-N6-octanoyl-L-lysine. Octanoyl-[acp] + Glycine cleavage system H <=> [Glycine cleavage system H]-N6-octanoyl-L-lysine + Acyl-carrier protein (R12428, EC 2.3.1.181). Catalysed by lipoyl(octanoyl) transferase: CIG75_08435; lipoyl(octanoyl) transferase: CIG75_09420.
(4) [Glycine cleavage system H]-N6-octanoyl-L-lysine <=> Dihydrolipoylprotein. [Glycine cleavage system H]-N6-octanoyl-L-lysine + [Fe-S] cluster scaffold protein carrying a [4Fe-4S]2+ cluster + 2 S-Adenosyl-L-methionine + 2 Reduced [2Fe-2S] ferredoxin + 8 H+ <=> Dihydrolipoylprotein + [Fe-S] cluster scaffold protein + 2 Hydrogen sulfide + 4 Fe2+ + 2 L-Methionine + 2 5'-Deoxyadenosine + 2 Oxidized [2Fe-2S] ferredoxin (R12424, EC 2.8.1.8). Catalysed by lipoyl synthase: lipA.

[Proline metabolism (module M00972, complete in this genome)]
(1) L-Ornithine <=> L-Glutamate 5-semialdehyde. L-Ornithine + 2-Oxoglutarate <=> L-Glutamate 5-semialdehyde + L-Glutamate (R00667, EC 2.6.1.13). Catalysed by ornithine--oxo-acid transaminase: CIG75_18620.
(2) L-Glutamate 5-semialdehyde <=> (S)-1-Pyrroline-5-carboxylate. L-Glutamate 5-semialdehyde <=> (S)-1-Pyrroline-5-carboxylate + H2O (R03314). Non-enzymatic.
(3) (S)-1-Pyrroline-5-carboxylate <=> L-Proline. L-Proline + NAD+ <=> (S)-1-Pyrroline-5-carboxylate + NADH + H+ (R01248, EC 1.5.1.2). Catalysed by pyrroline-5-carboxylate reductase: CIG75_04560. Alternatively: L-Proline + NADP+ <=> (S)-1-Pyrroline-5-carboxylate + NADPH + H+ (R01251, EC 1.5.1.2). Catalysed by pyrroline-5-carboxylate reductase: CIG75_04560.
(4) L-Proline <=> (S)-1-Pyrroline-5-carboxylate. L-Proline + Quinone <=> (S)-1-Pyrroline-5-carboxylate + Hydroquinone (R01253, EC 1.5.5.2). Catalysed by proline dehydrogenase: CIG75_07210.

[C10-C20 isoprenoid biosynthesis, bacteria (module M00364, complete in this genome)]
(1) Dimethylallyl diphosphate + Isopentenyl diphosphate <=> Geranyl diphosphate. Dimethylallyl diphosphate + Isopentenyl diphosphate <=> Diphosphate + Geranyl diphosphate (R01658, EC 2.5.1.1). Catalysed by geranylgeranyl diphosphate synthase, type II: CIG75_13865.
(2) Geranyl diphosphate + Isopentenyl diphosphate <=> trans,trans-Farnesyl diphosphate. Geranyl diphosphate + Isopentenyl diphosphate <=> Diphosphate + trans,trans-Farnesyl diphosphate (R02003, EC 2.5.1.10). Catalysed by geranylgeranyl diphosphate synthase, type II: CIG75_13865.
(3) trans,trans-Farnesyl diphosphate + Isopentenyl diphosphate <=> Geranylgeranyl diphosphate. trans,trans-Farnesyl diphosphate + Isopentenyl diphosphate <=> Diphosphate + Geranylgeranyl diphosphate (R02061, EC 2.5.1.29). Catalysed by geranylgeranyl diphosphate synthase, type II: CIG75_13865.

[UDP-Glc biosynthesis, Glc => UDP-Glc (module M00549, complete in this genome)]
(1) alpha-D-Glucose <=> alpha-D-Glucose 6-phosphate. Reaction R01786 (CIG75_04695), as in step 1 of module M00001.
(2) alpha-D-Glucose 6-phosphate <=> D-Glucose 1-phosphate. D-Glucose 1-phosphate <=> alpha-D-Glucose 6-phosphate (R00959, EC 5.4.2.2). Catalysed by phosphoglucomutase: CIG75_02625.
(3) D-Glucose 1-phosphate <=> UDP-glucose. UTP + D-Glucose 1-phosphate <=> Diphosphate + UDP-glucose (R00289, EC 2.7.7.9). Catalysed by UTP--glucose-1-phosphate uridylyltransferase: galU (CIG75_02615).

[Pyruvate oxidation, pyruvate => acetyl-CoA (module M00307, complete in this genome)]
(1) Pyruvate + Thiamin diphosphate => 2-(alpha-Hydroxyethyl)thiamine diphosphate. Pyruvate + Thiamin diphosphate <=> 2-(alpha-Hydroxyethyl)thiamine diphosphate + CO2 (R00014, EC 1.2.4.1). Catalysed by pyruvate dehydrogenase E1 component subunit alpha: pdhA (CIG75_18080); pyruvate dehydrogenase E1 component subunit beta: CIG75_18075.
(2) 2-(alpha-Hydroxyethyl)thiamine diphosphate + Enzyme N6-(lipoyl)lysine <=> [Dihydrolipoyllysine-residue acetyltransferase] S-acetyldihydrolipoyllysine + Thiamin diphosphate (R03270, EC 1.2.4.1). Catalysed by pyruvate dehydrogenase E1 component subunit alpha: pdhA; pyruvate dehydrogenase E1 component subunit beta: CIG75_18075.
(3) [Dihydrolipoyllysine-residue acetyltransferase] S-acetyldihydrolipoyllysine => Acetyl-CoA + Enzyme N6-(dihydrolipoyl)lysine. Acetyl-CoA + Enzyme N6-(dihydrolipoyl)lysine <=> CoA + [Dihydrolipoyllysine-residue acetyltransferase] S-acetyldihydrolipoyllysine (R02569, EC 2.3.1.12). Catalysed by pyruvate dehydrogenase E2 component (dihydrolipoyllysine-residue acetyltransferase): CIG75_18070.
  Alternative to steps 1-3: Pyruvate <=> Acetyl-CoA. Pyruvate + CoA + NAD+ <=> Acetyl-CoA + CO2 + NADH + H+ (R00209, EC 1.2.1.104). Catalysed by pyruvate dehydrogenase E1 component subunit alpha: pdhA; pyruvate dehydrogenase E1 component subunit beta: CIG75_18075; dihydrolipoyl dehydrogenase: lpdA; pyruvate dehydrogenase E2 component (dihydrolipoyllysine-residue acetyltransferase): CIG75_18070. Alternatively: 2 Reduced ferredoxin + Acetyl-CoA + CO2 + 2 H+ <=> 2 Oxidized ferredoxin + Pyruvate + CoA (R01196, EC 1.2.7.11). Catalysed by 2-oxoglutarate/2-oxoacid ferredoxin oxidoreductase subunit alpha: CIG75_15090, CIG75_15195, CIG75_15395; 2-oxoglutarate/2-oxoacid ferredoxin oxidoreductase subunit beta: CIG75_15085, CIG75_15200, CIG75_15390.
(4) Enzyme N6-(dihydrolipoyl)lysine <=> Enzyme N6-(lipoyl)lysine. Reaction R07618 (lpdA), as in step 6 of module M00009.

[Phosphatidylethanolamine (PE) biosynthesis, PA => PS => PE (module M00093, complete in this genome)]
(1) Phosphatidate <=> CDP-diacylglycerol. CTP + Phosphatidate <=> Diphosphate + CDP-diacylglycerol (R01799, EC 2.7.7.41). Catalysed by phosphatidate cytidylyltransferase: CIG75_11870.
(2) CDP-diacylglycerol <=> Phosphatidylserine. CDP-diacylglycerol + L-Serine <=> CMP + Phosphatidylserine (R01800, EC 2.7.8.8). Catalysed by CDP-diacylglycerol---serine O-phosphatidyltransferase: pssA (CIG75_19865).
(3) Phosphatidylserine <=> Phosphatidylethanolamine. Phosphatidylserine <=> Phosphatidylethanolamine + CO2 (R02055, EC 4.1.1.65). Catalysed by phosphatidylserine decarboxylase: psd (CIG75_11465).

[Arginine biosynthesis, ornithine => arginine (module M00844, complete in this genome)]
(1) Carbamoyl phosphate + L-Ornithine <=> L-Citrulline. Carbamoyl phosphate + L-Ornithine <=> Orthophosphate + L-Citrulline (R01398, EC 2.1.3.3). Catalysed by ornithine carbamoyltransferase: argF (CIG75_17600).
(2) L-Citrulline + L-Aspartate <=> N-(L-Arginino)succinate. ATP + L-Citrulline + L-Aspartate <=> AMP + Diphosphate + N-(L-Arginino)succinate (R01954, EC 6.3.4.5). Catalysed by argininosuccinate synthase: CIG75_17595.
(3) N-(L-Arginino)succinate <=> L-Arginine + Fumarate. N-(L-Arginino)succinate <=> Fumarate + L-Arginine (R01086, EC 4.3.2.1). Catalysed by argininosuccinate lyase: CIG75_03430, argH (CIG75_17590).

[GDP-Man biosynthesis, Fru-6P => GDP-Man (module M01000, complete in this genome)]
(1) D-Fructose 6-phosphate <=> D-Mannose 6-phosphate. D-Mannose 6-phosphate <=> D-Fructose 6-phosphate (R00772, EC 5.3.1.8). Catalysed by glucose/mannose-6-phosphate isomerase: CIG75_16050.
(2) D-Mannose 6-phosphate <=> D-Mannose 1-phosphate (R01818, EC 5.4.2.8). Catalysed by mannose-1-phosphate guanylyltransferase / phosphomannomutase: CIG75_05720.
(3) D-Mannose 1-phosphate <=> GDP-mannose. GTP + D-Mannose 1-phosphate <=> Diphosphate + GDP-mannose (R00885, EC 2.7.7.13). Catalysed by mannose-1-phosphate guanylyltransferase: CIG75_07980; mannose-1-phosphate guanylyltransferase / phosphomannomutase: CIG75_05720.

[Cysteine biosynthesis, serine => cysteine (module M00021, complete in this genome)]
(1) L-Serine <=> O-Acetyl-L-serine. L-Serine + Acetyl-CoA <=> O-Acetyl-L-serine + CoA (R00586, EC 2.3.1.30). Catalysed by serine O-acetyltransferase: cysE (CIG75_19840).
